AGORA2 Streptococcus mitis SK321: Plant polysaccharide degradation
Organism: Streptococcus mitis SK321
6 reactions and 3 genes.

- Apigenin 7-O-beta-D-glucoside + UDP-apiose ⇌ Apigenin 7-O-[beta-D-apiosyl-(1->2)-beta-D-glucoside] + proton + UDP in the cytosol. UDP-apiose:apigenin 7-O-beta-D-glucoside 2-O-beta-D-apiofuranosyltransferase, encoded by SMSK321_RS09265.
- Digalacturonate + Water ⇌ 2 D-Galacturonate in the cytosol. Digalacturonate hydrolase, encoded by SMSK321_RS11440.
- 2 Water + Kestose (2 fru, 1 glc inulin-type fructo-oligosaccharide) → 2 D-Fructose + D-glucose in the extracellular space. Beta-2-1 fructan degradation, extracellular (EC 3.2.1.65), no gene assigned.
- 4 Water + Kestopentaose (4 fru, 1 glc inulin-type fructo-oligosaccharide) → 4 D-Fructose + D-glucose in the extracellular space. Beta-2-1 fructan degradation, extracellular (EC 3.2.1.65), no gene assigned.
- 3 Water + Kestotetraose (3 fru, 1 glc inulin-type fructo-oligosaccharide) → 3 D-Fructose + D-glucose in the extracellular space. Beta-2-1 fructan degradation, extracellular (EC 3.2.1.65), no gene assigned.
- Water + Sucrose → D-Fructose + D-glucose in the cytosol. sucrose hydrolyzing enzyme (EC 3.2.1.26), encoded by WP_000251208.1.

Genes: SMSK321_RS09265, SMSK321_RS11440, WP_000251208.1